Methylglyoxal Metabolism in Achromobacter xylosoxidans
Subsystem of Achromobacter xylosoxidans GCA_001957055.1 (cristalzucsd/Achromobacter_xylosoxidans), a genome-scale metabolic model of Achromobacter xylosoxidans. It holds 6 reactions and 8 genes.
The model file names no subsystems; reactions are grouped by the subsystem or pathway that their identifiers have in BiGG, VMH, KEGG or MetaCyc, so a group may be only a fragment of its pathway.

1. Methylglyoxal synthase, EC 4.2.3.3
   Dihydroxyacetone phosphate => Phosphate + Methylglyoxal  (cytoplasm)
   Genes: G_OMG86071__46__1 [OMG86071.1]

2. Lactoylglutathione lyase, EC 4.4.1.5
   Reduced glutathione + Methylglyoxal => (R)-S-Lactoylglutathione  (cytoplasm)
   Genes: G_OMG84643__46__1 [OMG84643.1]

3. Hydroxyacylglutathione hydrolase, EC 3.1.2.6
   (R)-S-Lactoylglutathione + H2O => H+ + Reduced glutathione + D-Lactate  (cytoplasm)
   Genes: G_OMG85289__46__1 [OMG85289.1]

4. Aldose reductase (methylglyoxal), EC 1.1.1.-
   H+ + Methylglyoxal + Nicotinamide adenine dinucleotide phosphate - reduced => Nicotinamide adenine dinucleotide phosphate + Acetol cytosol  (cytoplasm)
   Genes: G_OMG88540__46__1 [OMG88540.1] or G_OMG79647__46__1 [OMG79647.1] or G_OMG81090__46__1 [OMG81090.1]

5. D-Lactaldehyde:NAD+ 1-oxidoreductase, EC 1.1.1.79, 1.1.1.78
   H+ + Methylglyoxal + Nicotinamide adenine dinucleotide - reduced => Nicotinamide adenine dinucleotide + D-Lactaldehyde  (cytoplasm)
   Genes: G_OMG77624__46__1 [OMG77624.1]

6. Aldose reductase (methylglyoxal) (nadh)
   H+ + Methylglyoxal + Nicotinamide adenine dinucleotide - reduced => Nicotinamide adenine dinucleotide + Acetol cytosol  (cytoplasm)
   Genes: G_OMG88953__46__1 [OMG88953.1]